Cardiolipin Biosynthesis CL(8:0/24:0/i-24:0/25:0) (SMP0345202)

Organism: Mus musculus
Category: Metabolite Pathway / Metabolic

Description:
Cardiolipin (CL) is an important component of the inner mitochondrial membrane where it constitutes about 20% of the total lipid composition. It is essential for the optimal function of numerous enzymes that are involved in mitochondrial energy metabolism (Wikipedia). Cardiolipin biosynthesis occurs mainly in the mitochondria, but there also exists an alternative synthesis route for CDP-diacylglycerol that takes place in the endoplasmic reticulum. This second route may supplement this pathway. All membrane-localized enzymes are coloured dark green in the image. First, dihydroxyacetone phosphate (or glycerone phosphate) from glycolysis is used by the cytosolic enzyme glycerol-3-phosphate dehydrogenase [NAD(+)] to synthesize sn-glycerol 3-phosphate. Second, the mitochondrial outer membrane enzyme glycerol-3-phosphate acyltransferase esterifies an acyl-group to the sn-1 position of sn-glycerol 3-phosphate to form 1-acyl-sn-glycerol 3-phosphate (lysophosphatidic acid or LPA). Third, the enzyme 1-acyl-sn-glycerol-3-phosphate acyltransferase converts LPA into phosphatidic acid (PA or 1,2-diacyl-sn-glycerol 3-phosphate) by esterifying an acyl-group to the sn-2 position of the glycerol backbone. PA is then transferred to the inner mitochondrial membrane to continue cardiolipin synthesis. Fourth, magnesium-dependent phosphatidate cytidylyltransferase catalyzes the conversion of PA into CDP-diacylglycerol. Fifth, CDP-diacylglycerol--glycerol-3-phosphate 3-phosphatidyltransferase synthesizes phosphatidylglycerophosphate (PGP). Sixth, phosphatidylglycerophosphatase and protein-tyrosine phosphatase dephosphorylates PGP to form phosphatidylglycerol (PG). Last, cardiolipin synthase catalyzes the synthesis of cardiolipin by transferring a phosphatidyl group from a second CDP-diacylglycerol to PG. It requires a divalent metal cation cofactor.

Proteins:
Glycerol-3-phosphate dehydrogenase [NAD(+)], cytoplasmic (Gpd1, P13707); Glycerol-3-phosphate dehydrogenase [NAD(+)], cytoplasmic (Gpd1, Q5DTS5); 1-Acyl-sn-glycerol-3-phosphate acyltransferase epsilon (Agpat5, Q9D1E8); 1-acyl-sn-glycerol-3-phosphate acyltransferase epsilon (Agpat5, Q8CGN6); Phosphatidate cytidylyltransferase 2 (Cds2, Q99L43); Phosphatidate cytidylyltransferase 2 (Cds2, Q6NSU1); CDP-diacylglycerol--glycerol-3-phosphate 3-phosphatidyltransferase, mitochondrial (Pgs1, Q8BHF7); CDP-diacylglycerol--glycerol-3-phosphate 3-phosphatidyltransferase, mitochondrial (Pgs1, Q8R4R7); Phosphatidylglycerophosphatase and protein-tyrosine phosphatase 1 (Ptpmt1, Q66GT5); Phosphatidylglycerophosphatase and protein-tyrosine phosphatase 1 (Ptpmt1, Q9D622); Glycerol-3-phosphate acyltransferase; Cardiolipin synthase

Genes in the diagram:
Gpam, Crls1

Metabolites:
Coenzyme A; Cytidine monophosphate; Cytidine triphosphate; Dihydroxyacetone phosphate; Glycerol 3-phosphate; Hydrogen Ion; LysoPA(8:0/0:0); NAD; NADH; Octanoyl-CoA; PG(16:0/16:0); Phosphate; Pyrophosphate; Tetracosanoyl-CoA  ; Water

Reactions among these elements:
1. Dihydroxyacetone phosphate + NADH => Glycerol 3-phosphate + NAD; enzyme: Glycerol-3-phosphate dehydrogenase [NAD(+)], cytoplasmic (Gpd1)
2. Octanoyl-CoA + Glycerol 3-phosphate => Coenzyme A + LysoPA(8:0/0:0); enzyme: Glycerol-3-phosphate acyltransferase (Gpam)

References:
PMID 3027100, PMID 3755721, PMID 3015943, PMID 1721057, PMID 16682971, PMID 16141072